Fatty acid metabolism - Afipia carboxidovorans OM4
KEGG pathway oco01212
Organism: Afipia carboxidovorans OM4 (Prokaryotes > Bacteria > Alphaproteobacteria > Afipia)
Projected from a reference pathway through KEGG orthologs, so not all of it need apply to this organism.
Class: Pathway map

## Fatty acid biosynthesis, elongation (module M00083, complete in this genome)
(1) Acetyl-[acyl-carrier protein] + Malonyl-[acyl-carrier protein] => Acetoacetyl-[acp]. Acetyl-[acyl-carrier protein] + Malonyl-[acyl-carrier protein] <=> Acetoacetyl-[acp] + CO2 + Acyl-carrier protein (R04355, EC 2.3.1.179, 2.3.1.41). Catalysed by 3-oxoacyl-[acyl-carrier-protein] synthase I: fabB (OCA4_c00360); 3-oxoacyl-[acyl-carrier-protein] synthase II: fabF1 (OCA4_c15560), OCA4_c15570, fabF2 (OCA4_c15700), fabF3 (OCA4_c16770).
(2) Acetoacetyl-[acp] => (3R)-3-Hydroxybutanoyl-[acyl-carrier protein]. (3R)-3-Hydroxybutanoyl-[acyl-carrier protein] + NADP+ <=> Acetoacetyl-[acp] + NADPH + H+ (R04533, EC 1.1.1.100). Catalysed by 3-oxoacyl-[acyl-carrier protein] reductase: OCA4_c10020, fabG (OCA4_c16750).
(3) (3R)-3-Hydroxybutanoyl-[acyl-carrier protein] => But-2-enoyl-[acyl-carrier protein]. (3R)-3-Hydroxybutanoyl-[acyl-carrier protein] <=> But-2-enoyl-[acyl-carrier protein] + H2O (R04428, EC 4.2.1.59). Catalysed by 3-hydroxyacyl-[acyl-carrier protein] dehydratase / trans-2-decenoyl-[acyl-carrier protein] isomerase: fabA (OCA4_c00370); 3-hydroxyacyl-[acyl-carrier-protein] dehydratase: fabA_fabZ (OCA4_c15580), fabZ (OCA4_c20570).
(4) But-2-enoyl-[acyl-carrier protein] => Butyryl-[acp]. Butyryl-[acp] + NAD+ <=> But-2-enoyl-[acyl-carrier protein] + NADH + H+ (R04429, EC 1.3.1.9). Catalysed by enoyl-[acyl-carrier protein] reductase I: fabI1 (OCA4_c00350), fabI2 (OCA4_c11800), fabI3 (OCA4_c30320). Alternatively: Butyryl-[acp] + NADP+ <=> But-2-enoyl-[acyl-carrier protein] + NADPH + H+ (R04430, EC 1.3.1.10). Catalysed by enoyl-[acyl-carrier protein] reductase I: fabI1, fabI2, fabI3.
(5) Butyryl-[acp] + Malonyl-[acyl-carrier protein] => 3-Oxohexanoyl-[acp]. Butyryl-[acp] + Malonyl-[acyl-carrier protein] <=> 3-Oxohexanoyl-[acp] + CO2 + Acyl-carrier protein (R04952, EC 2.3.1.179, 2.3.1.41). Catalysed by 3-oxoacyl-[acyl-carrier-protein] synthase I: fabB; 3-oxoacyl-[acyl-carrier-protein] synthase II: fabF1, OCA4_c15570, fabF2, fabF3.
(6) 3-Oxohexanoyl-[acp] => (3R)-3-Hydroxyhexanoyl-[acyl-carrier protein]. (3R)-3-Hydroxyhexanoyl-[acyl-carrier protein] + NADP+ <=> 3-Oxohexanoyl-[acp] + NADPH + H+ (R04953, EC 1.1.1.100). Catalysed by 3-oxoacyl-[acyl-carrier protein] reductase: OCA4_c10020, fabG.
(7) (3R)-3-Hydroxyhexanoyl-[acyl-carrier protein] => trans-Hex-2-enoyl-[acp]. (3R)-3-Hydroxyhexanoyl-[acyl-carrier protein] <=> trans-Hex-2-enoyl-[acp] + H2O (R04954, EC 4.2.1.59). Catalysed by 3-hydroxyacyl-[acyl-carrier protein] dehydratase / trans-2-decenoyl-[acyl-carrier protein] isomerase: fabA; 3-hydroxyacyl-[acyl-carrier-protein] dehydratase: fabA_fabZ, fabZ.
(8) trans-Hex-2-enoyl-[acp] => Hexanoyl-[acp]. Hexanoyl-[acp] + NAD+ <=> trans-Hex-2-enoyl-[acp] + NADH + H+ (R04955, EC 1.3.1.9). Catalysed by enoyl-[acyl-carrier protein] reductase I: fabI1, fabI2, fabI3. Alternatively: Hexanoyl-[acp] + NADP+ <=> trans-Hex-2-enoyl-[acp] + NADPH + H+ (R04956, EC 1.3.1.10). Catalysed by enoyl-[acyl-carrier protein] reductase I: fabI1, fabI2, fabI3.
(9) Hexanoyl-[acp] + Malonyl-[acyl-carrier protein] => 3-Oxooctanoyl-[acp]. Hexanoyl-[acp] + Malonyl-[acyl-carrier protein] <=> 3-Oxooctanoyl-[acp] + CO2 + Acyl-carrier protein (R04957, EC 2.3.1.179, 2.3.1.41). Catalysed by 3-oxoacyl-[acyl-carrier-protein] synthase I: fabB; 3-oxoacyl-[acyl-carrier-protein] synthase II: fabF1, OCA4_c15570, fabF2, fabF3.
(10) 3-Oxooctanoyl-[acp] => (3R)-3-Hydroxyoctanoyl-[acyl-carrier protein]. (3R)-3-Hydroxyoctanoyl-[acyl-carrier protein] + NADP+ <=> 3-Oxooctanoyl-[acp] + NADPH + H+ (R04536, EC 1.1.1.100). Catalysed by 3-oxoacyl-[acyl-carrier protein] reductase: OCA4_c10020, fabG.
(11) (3R)-3-Hydroxyoctanoyl-[acyl-carrier protein] => trans-Oct-2-enoyl-[acp]. (3R)-3-Hydroxyoctanoyl-[acyl-carrier protein] <=> trans-Oct-2-enoyl-[acp] + H2O (R04537, EC 4.2.1.59). Catalysed by 3-hydroxyacyl-[acyl-carrier protein] dehydratase / trans-2-decenoyl-[acyl-carrier protein] isomerase: fabA; 3-hydroxyacyl-[acyl-carrier-protein] dehydratase: fabA_fabZ, fabZ.
(12) trans-Oct-2-enoyl-[acp] => Octanoyl-[acp]. Octanoyl-[acp] + NAD+ <=> trans-Oct-2-enoyl-[acp] + NADH + H+ (R04958, EC 1.3.1.9). Catalysed by enoyl-[acyl-carrier protein] reductase I: fabI1, fabI2, fabI3. Alternatively: Octanoyl-[acp] + NADP+ <=> trans-Oct-2-enoyl-[acp] + NADPH + H+ (R04959, EC 1.3.1.10). Catalysed by enoyl-[acyl-carrier protein] reductase I: fabI1, fabI2, fabI3.
(13) Octanoyl-[acp] + Malonyl-[acyl-carrier protein] => 3-Oxodecanoyl-[acp]. Octanoyl-[acp] + Malonyl-[acyl-carrier protein] <=> 3-Oxodecanoyl-[acp] + CO2 + Acyl-carrier protein (R04960, EC 2.3.1.179, 2.3.1.41). Catalysed by 3-oxoacyl-[acyl-carrier-protein] synthase I: fabB; 3-oxoacyl-[acyl-carrier-protein] synthase II: fabF1, OCA4_c15570, fabF2, fabF3.
(14) 3-Oxodecanoyl-[acp] => (3R)-3-Hydroxydecanoyl-[acyl-carrier protein]. (3R)-3-Hydroxydecanoyl-[acyl-carrier protein] + NADP+ <=> 3-Oxodecanoyl-[acp] + NADPH (R04534, EC 1.1.1.100). Catalysed by 3-oxoacyl-[acyl-carrier protein] reductase: OCA4_c10020, fabG.
(15) (3R)-3-Hydroxydecanoyl-[acyl-carrier protein] => trans-Dec-2-enoyl-[acp]. (3R)-3-Hydroxydecanoyl-[acyl-carrier protein] <=> trans-Dec-2-enoyl-[acp] + H2O (R04535, EC 4.2.1.59). Catalysed by 3-hydroxyacyl-[acyl-carrier protein] dehydratase / trans-2-decenoyl-[acyl-carrier protein] isomerase: fabA; 3-hydroxyacyl-[acyl-carrier-protein] dehydratase: fabA_fabZ, fabZ.
(16) trans-Dec-2-enoyl-[acp] => Decanoyl-[acp]. Decanoyl-[acp] + NAD+ <=> trans-Dec-2-enoyl-[acp] + NADH + H+ (R04961, EC 1.3.1.9). Catalysed by enoyl-[acyl-carrier protein] reductase I: fabI1, fabI2, fabI3. Alternatively: Decanoyl-[acp] + NADP+ <=> trans-Dec-2-enoyl-[acp] + NADPH + H+ (R04962, EC 1.3.1.10). Catalysed by enoyl-[acyl-carrier protein] reductase I: fabI1, fabI2, fabI3.
(17) Decanoyl-[acp] + Malonyl-[acyl-carrier protein] => 3-Oxododecanoyl-[acp]. Decanoyl-[acp] + Malonyl-[acyl-carrier protein] <=> 3-Oxododecanoyl-[acp] + CO2 + Acyl-carrier protein (R04963, EC 2.3.1.179, 2.3.1.41). Catalysed by 3-oxoacyl-[acyl-carrier-protein] synthase I: fabB; 3-oxoacyl-[acyl-carrier-protein] synthase II: fabF1, OCA4_c15570, fabF2, fabF3.
(18) 3-Oxododecanoyl-[acp] => (3R)-3-Hydroxydodecanoyl-[acyl-carrier protein]. (3R)-3-Hydroxydodecanoyl-[acyl-carrier protein] + NADP+ <=> 3-Oxododecanoyl-[acp] + NADPH + H+ (R04964, EC 1.1.1.100). Catalysed by 3-oxoacyl-[acyl-carrier protein] reductase: OCA4_c10020, fabG.
(19) (3R)-3-Hydroxydodecanoyl-[acyl-carrier protein] => trans-Dodec-2-enoyl-[acp]. (3R)-3-Hydroxydodecanoyl-[acyl-carrier protein] <=> trans-Dodec-2-enoyl-[acp] + H2O (R04965, EC 4.2.1.59). Catalysed by 3-hydroxyacyl-[acyl-carrier protein] dehydratase / trans-2-decenoyl-[acyl-carrier protein] isomerase: fabA; 3-hydroxyacyl-[acyl-carrier-protein] dehydratase: fabA_fabZ, fabZ.
(20) trans-Dodec-2-enoyl-[acp] => Dodecanoyl-[acyl-carrier protein]. Dodecanoyl-[acyl-carrier protein] + NAD+ <=> trans-Dodec-2-enoyl-[acp] + NADH + H+ (R04724, EC 1.3.1.9). Catalysed by enoyl-[acyl-carrier protein] reductase I: fabI1, fabI2, fabI3. Alternatively: Dodecanoyl-[acyl-carrier protein] + NADP+ <=> trans-Dodec-2-enoyl-[acp] + NADPH + H+ (R04725, EC 1.3.1.10). Catalysed by enoyl-[acyl-carrier protein] reductase I: fabI1, fabI2, fabI3.
(21) Dodecanoyl-[acyl-carrier protein] + Malonyl-[acyl-carrier protein] => 3-Oxotetradecanoyl-[acp]. Dodecanoyl-[acyl-carrier protein] + Malonyl-[acyl-carrier protein] <=> 3-Oxotetradecanoyl-[acp] + CO2 + Acyl-carrier protein (R04726, EC 2.3.1.179, 2.3.1.41). Catalysed by 3-oxoacyl-[acyl-carrier-protein] synthase I: fabB; 3-oxoacyl-[acyl-carrier-protein] synthase II: fabF1, OCA4_c15570, fabF2, fabF3.
(22) 3-Oxotetradecanoyl-[acp] => (3R)-3-Hydroxytetradecanoyl-[acyl-carrier protein]. (3R)-3-Hydroxytetradecanoyl-[acyl-carrier protein] + NADP+ <=> 3-Oxotetradecanoyl-[acp] + NADPH + H+ (R04566, EC 1.1.1.100). Catalysed by 3-oxoacyl-[acyl-carrier protein] reductase: OCA4_c10020, fabG.
(23) (3R)-3-Hydroxytetradecanoyl-[acyl-carrier protein] => trans-Tetradec-2-enoyl-[acp]. (3R)-3-Hydroxytetradecanoyl-[acyl-carrier protein] <=> trans-Tetradec-2-enoyl-[acp] + H2O (R04568, EC 4.2.1.59). Catalysed by 3-hydroxyacyl-[acyl-carrier protein] dehydratase / trans-2-decenoyl-[acyl-carrier protein] isomerase: fabA; 3-hydroxyacyl-[acyl-carrier-protein] dehydratase: fabA_fabZ, fabZ.
(24) trans-Tetradec-2-enoyl-[acp] => Tetradecanoyl-[acp]. Tetradecanoyl-[acp] + NAD+ <=> trans-Tetradec-2-enoyl-[acp] + NADH + H+ (R04966, EC 1.3.1.9). Catalysed by enoyl-[acyl-carrier protein] reductase I: fabI1, fabI2, fabI3. Alternatively: Tetradecanoyl-[acp] + NADP+ <=> trans-Tetradec-2-enoyl-[acp] + NADPH + H+ (R04967, EC 1.3.1.10). Catalysed by enoyl-[acyl-carrier protein] reductase I: fabI1, fabI2, fabI3.
(25) Tetradecanoyl-[acp] + Malonyl-[acyl-carrier protein] => 3-Oxohexadecanoyl-[acp]. Tetradecanoyl-[acp] + Malonyl-[acyl-carrier protein] <=> 3-Oxohexadecanoyl-[acp] + CO2 + Acyl-carrier protein (R04968, EC 2.3.1.179, 2.3.1.41). Catalysed by 3-oxoacyl-[acyl-carrier-protein] synthase I: fabB; 3-oxoacyl-[acyl-carrier-protein] synthase II: fabF1, OCA4_c15570, fabF2, fabF3.
(26) 3-Oxohexadecanoyl-[acp] => (3R)-3-Hydroxypalmitoyl-[acyl-carrier protein]. (3R)-3-Hydroxypalmitoyl-[acyl-carrier protein] + NADP+ <=> 3-Oxohexadecanoyl-[acp] + NADPH + H+ (R04543, EC 1.1.1.100). Catalysed by 3-oxoacyl-[acyl-carrier protein] reductase: OCA4_c10020, fabG.
(27) (3R)-3-Hydroxypalmitoyl-[acyl-carrier protein] => trans-Hexadec-2-enoyl-[acp]. (3R)-3-Hydroxypalmitoyl-[acyl-carrier protein] <=> trans-Hexadec-2-enoyl-[acp] + H2O (R04544, EC 4.2.1.59). Catalysed by 3-hydroxyacyl-[acyl-carrier protein] dehydratase / trans-2-decenoyl-[acyl-carrier protein] isomerase: fabA; 3-hydroxyacyl-[acyl-carrier-protein] dehydratase: fabA_fabZ, fabZ.
(28) trans-Hexadec-2-enoyl-[acp] => Hexadecanoyl-[acp]. Hexadecanoyl-[acp] + NAD+ <=> trans-Hexadec-2-enoyl-[acp] + NADH + H+ (R04969, EC 1.3.1.9). Catalysed by enoyl-[acyl-carrier protein] reductase I: fabI1, fabI2, fabI3. Alternatively: Hexadecanoyl-[acp] + NADP+ <=> trans-Hexadec-2-enoyl-[acp] + NADPH + H+ (R04970, EC 1.3.1.10). Catalysed by enoyl-[acyl-carrier protein] reductase I: fabI1, fabI2, fabI3.

## beta-Oxidation (module M00087, complete in this genome)
(1) Palmitoyl-CoA => trans-Hexadec-2-enoyl-CoA. Palmitoyl-CoA + FAD <=> trans-Hexadec-2-enoyl-CoA + FADH2 (R01279, EC 1.3.99.-). Catalysed by acyl-CoA dehydrogenase: fadE (OCA4_c27460).
(2) trans-Hexadec-2-enoyl-CoA <=> (S)-3-Hydroxyhexadecanoyl-CoA. (S)-3-Hydroxyhexadecanoyl-CoA <=> trans-Hexadec-2-enoyl-CoA + H2O (R04738, EC 4.2.1.17). Catalysed by 3-hydroxyacyl-CoA dehydrogenase / enoyl-CoA hydratase / 3-hydroxybutyryl-CoA epimerase: fadJ (OCA4_c27440).
(3) (S)-3-Hydroxyhexadecanoyl-CoA <=> 3-Oxopalmitoyl-CoA. (S)-3-Hydroxyhexadecanoyl-CoA + NAD+ <=> 3-Oxopalmitoyl-CoA + NADH + H+ (R04737, EC 1.1.1.35). Catalysed by 3-hydroxyacyl-CoA dehydrogenase / enoyl-CoA hydratase / 3-hydroxybutyryl-CoA epimerase: fadJ.
(4) 3-Oxopalmitoyl-CoA <=> Tetradecanoyl-CoA + Acetyl-CoA. Tetradecanoyl-CoA + Acetyl-CoA <=> CoA + 3-Oxopalmitoyl-CoA (R03991, EC 2.3.1.16). Catalysed by acetyl-CoA acyltransferase: fadA1 (OCA4_c06890).
(5) Tetradecanoyl-CoA => trans-Tetradec-2-enoyl-CoA. Tetradecanoyl-CoA + FAD <=> trans-Tetradec-2-enoyl-CoA + FADH2 (R03990, EC 1.3.99.-). Catalysed by acyl-CoA dehydrogenase: fadE.
(6) trans-Tetradec-2-enoyl-CoA <=> (S)-3-Hydroxytetradecanoyl-CoA. (S)-3-Hydroxytetradecanoyl-CoA <=> trans-Tetradec-2-enoyl-CoA + H2O (R04740, EC 4.2.1.17). Catalysed by 3-hydroxyacyl-CoA dehydrogenase / enoyl-CoA hydratase / 3-hydroxybutyryl-CoA epimerase: fadJ.
(7) (S)-3-Hydroxytetradecanoyl-CoA <=> 3-Oxotetradecanoyl-CoA. (S)-3-Hydroxytetradecanoyl-CoA + NAD+ <=> 3-Oxotetradecanoyl-CoA + NADH (R04739, EC 1.1.1.35). Catalysed by 3-hydroxyacyl-CoA dehydrogenase / enoyl-CoA hydratase / 3-hydroxybutyryl-CoA epimerase: fadJ.
(8) 3-Oxotetradecanoyl-CoA <=> Lauroyl-CoA + Acetyl-CoA. Lauroyl-CoA + Acetyl-CoA <=> CoA + 3-Oxotetradecanoyl-CoA (R03858, EC 2.3.1.16). Catalysed by acetyl-CoA acyltransferase: fadA1.
(9) Lauroyl-CoA => 2-trans-Dodecenoyl-CoA. Lauroyl-CoA + FAD <=> 2-trans-Dodecenoyl-CoA + FADH2 (R03857, EC 1.3.99.-). Catalysed by acyl-CoA dehydrogenase: fadE.
(10) 2-trans-Dodecenoyl-CoA <=> (S)-3-Hydroxydodecanoyl-CoA. (S)-3-Hydroxydodecanoyl-CoA <=> 2-trans-Dodecenoyl-CoA + H2O (R04170, EC 4.2.1.17). Catalysed by 3-hydroxyacyl-CoA dehydrogenase / enoyl-CoA hydratase / 3-hydroxybutyryl-CoA epimerase: fadJ.
(11) (S)-3-Hydroxydodecanoyl-CoA <=> 3-Oxododecanoyl-CoA. (S)-3-Hydroxydodecanoyl-CoA + NAD+ <=> 3-Oxododecanoyl-CoA + NADH + H+ (R04741, EC 1.1.1.35). Catalysed by 3-hydroxyacyl-CoA dehydrogenase / enoyl-CoA hydratase / 3-hydroxybutyryl-CoA epimerase: fadJ.
(12) 3-Oxododecanoyl-CoA <=> Decanoyl-CoA + Acetyl-CoA. Decanoyl-CoA + Acetyl-CoA <=> CoA + 3-Oxododecanoyl-CoA (R04742, EC 2.3.1.16). Catalysed by acetyl-CoA acyltransferase: fadA1.
(13) Decanoyl-CoA => trans-Dec-2-enoyl-CoA. Decanoyl-CoA + FAD <=> trans-Dec-2-enoyl-CoA + FADH2 (R04754, EC 1.3.99.-). Catalysed by acyl-CoA dehydrogenase: fadE.
(14) trans-Dec-2-enoyl-CoA <=> (S)-Hydroxydecanoyl-CoA. (S)-Hydroxydecanoyl-CoA <=> trans-Dec-2-enoyl-CoA + H2O (R04744, EC 4.2.1.17). Catalysed by 3-hydroxyacyl-CoA dehydrogenase / enoyl-CoA hydratase / 3-hydroxybutyryl-CoA epimerase: fadJ.
(15) (S)-Hydroxydecanoyl-CoA <=> 3-Oxodecanoyl-CoA. Reaction R04743. No gene is listed for this step.
(16) 3-Oxodecanoyl-CoA <=> Octanoyl-CoA + Acetyl-CoA. Octanoyl-CoA + Acetyl-CoA <=> CoA + 3-Oxodecanoyl-CoA (R03778, EC 2.3.1.16). Catalysed by acetyl-CoA acyltransferase: fadA1.
(17) Octanoyl-CoA => trans-Oct-2-enoyl-CoA. Octanoyl-CoA + FAD <=> trans-Oct-2-enoyl-CoA + FADH2 (R03777, EC 1.3.99.-). Catalysed by acyl-CoA dehydrogenase: fadE.
(18) trans-Oct-2-enoyl-CoA <=> (S)-3-Hydroxyoctanoyl-CoA. (S)-3-Hydroxyoctanoyl-CoA <=> trans-Oct-2-enoyl-CoA + H2O (R04746, EC 4.2.1.17). Catalysed by 3-hydroxyacyl-CoA dehydrogenase / enoyl-CoA hydratase / 3-hydroxybutyryl-CoA epimerase: fadJ.
(19) (S)-3-Hydroxyoctanoyl-CoA <=> 3-Oxooctanoyl-CoA. (S)-3-Hydroxyoctanoyl-CoA + NAD+ <=> 3-Oxooctanoyl-CoA + NADH + H+ (R04745, EC 1.1.1.35). Catalysed by 3-hydroxyacyl-CoA dehydrogenase / enoyl-CoA hydratase / 3-hydroxybutyryl-CoA epimerase: fadJ.
(20) 3-Oxooctanoyl-CoA <=> Hexanoyl-CoA + Acetyl-CoA. Hexanoyl-CoA + Acetyl-CoA <=> CoA + 3-Oxooctanoyl-CoA (R04747, EC 2.3.1.16). Catalysed by acetyl-CoA acyltransferase: fadA1.
(21) Hexanoyl-CoA => trans-Hex-2-enoyl-CoA. Hexanoyl-CoA + FAD <=> trans-Hex-2-enoyl-CoA + FADH2 (R04751, EC 1.3.99.-). Catalysed by acyl-CoA dehydrogenase: fadE.
(22) trans-Hex-2-enoyl-CoA <=> (S)-Hydroxyhexanoyl-CoA. (S)-Hydroxyhexanoyl-CoA <=> trans-Hex-2-enoyl-CoA + H2O (R04749, EC 4.2.1.17). Catalysed by 3-hydroxyacyl-CoA dehydrogenase / enoyl-CoA hydratase / 3-hydroxybutyryl-CoA epimerase: fadJ.
(23) (S)-Hydroxyhexanoyl-CoA <=> 3-Oxohexanoyl-CoA. (S)-Hydroxyhexanoyl-CoA + NAD+ <=> 3-Oxohexanoyl-CoA + NADH + H+ (R04748, EC 1.1.1.35). Catalysed by 3-hydroxyacyl-CoA dehydrogenase / enoyl-CoA hydratase / 3-hydroxybutyryl-CoA epimerase: fadJ.
(24) 3-Oxohexanoyl-CoA <=> Butanoyl-CoA + Acetyl-CoA. Acetyl-CoA + Butanoyl-CoA <=> CoA + 3-Oxohexanoyl-CoA (R01177, EC 2.3.1.16, 2.3.1.9). Catalysed by acetyl-CoA C-acetyltransferase: phbA (OCA4_c04020), fadA1, fadA2 (OCA4_c27450), OCA4_c29240.
(25) Butanoyl-CoA <=> Crotonoyl-CoA. Butanoyl-CoA + FAD <=> FADH2 + Crotonoyl-CoA (R01175, EC 1.3.99.-). Catalysed by acyl-CoA dehydrogenase: fadE.
(26) Crotonoyl-CoA <=> (S)-3-Hydroxybutanoyl-CoA. (S)-3-Hydroxybutanoyl-CoA <=> Crotonoyl-CoA + H2O (R03026, EC 4.2.1.17). Catalysed by 3-hydroxyacyl-CoA dehydrogenase / enoyl-CoA hydratase / 3-hydroxybutyryl-CoA epimerase: fadJ.
(27) (S)-3-Hydroxybutanoyl-CoA <=> Acetoacetyl-CoA. (S)-3-Hydroxybutanoyl-CoA + NAD+ <=> Acetoacetyl-CoA + NADH + H+ (R01975, EC 1.1.1.35). Catalysed by 3-hydroxyacyl-CoA dehydrogenase / enoyl-CoA hydratase / 3-hydroxybutyryl-CoA epimerase: fadJ.
(28) Acetoacetyl-CoA <=> Acetyl-CoA. 2 Acetyl-CoA <=> CoA + Acetoacetyl-CoA (R00238, EC 2.3.1.16, 2.3.1.9). Catalysed by acetyl-CoA C-acetyltransferase: phbA, fadA1, fadA2, OCA4_c29240.

## Fatty acid biosynthesis, initiation (module M00082, complete in this genome)
(1) Acetyl-CoA => Malonyl-CoA. ATP + Acetyl-CoA + HCO3- <=> ADP + Orthophosphate + Malonyl-CoA (R00742, EC 6.4.1.2). Catalysed by acetyl-CoA carboxylase, biotin carboxylase subunit: OCA4_c20440; acetyl-CoA carboxylase carboxyl transferase subunit alpha: accA (OCA4_c04290); acetyl-CoA carboxylase carboxyl transferase subunit beta: accD (OCA4_c00550); acetyl-CoA carboxylase biotin carboxyl carrier protein: OCA4_c20430.
(2) Malonyl-CoA => Malonyl-[acyl-carrier protein]. Malonyl-CoA + Acyl-carrier protein <=> CoA + Malonyl-[acyl-carrier protein] (R01626, EC 2.3.1.39). Catalysed by [acyl-carrier-protein] S-malonyltransferase: fabD1 (OCA4_c12130), fabD2 (OCA4_c16740).
(3) From the substrate of step 1: Acetyl-CoA => Acetyl-[acyl-carrier protein]. Reaction R01624. No gene is listed for this step.
(4) Acetyl-[acyl-carrier protein] + Malonyl-[acyl-carrier protein] => Acetoacetyl-[acp]. Reaction R04355 (fabB, fabF1, OCA4_c15570, fabF2, fabF3), as in step 1 of module M00083.
- Alternative to steps 3-4: Acetyl-CoA + Malonyl-[acyl-carrier protein] => Acetoacetyl-[acp]. Acetyl-CoA + Malonyl-[acyl-carrier protein] <=> Acetoacetyl-[acp] + CoA + CO2 (R10707, EC 2.3.1.180). Catalysed by 3-oxoacyl-[acyl-carrier-protein] synthase III: fabH1 (OCA4_c21410), fabH2 (OCA4_c31540).

## Further reactions
- Hexadecanoic acid => Palmitoyl-CoA. ATP + Hexadecanoic acid + CoA <=> AMP + Palmitoyl-CoA + Diphosphate (R01280, EC 6.2.1.3). Catalysed by long-chain-fatty-acid---CoA ligase: fadD (OCA4_c07420), lcfB3 (OCA4_c12970), lcfB4 (OCA4_c26670).
- Hexadecanoyl-[acp] => 3-Oxostearoyl-[acp]. Hexadecanoyl-[acp] + Malonyl-[acyl-carrier protein] <=> 3-Oxostearoyl-[acp] + Acyl-carrier protein + CO2 (R07762, EC 2.3.1.179, 2.3.1.41). Catalysed by 3-oxoacyl-[acyl-carrier-protein] synthase I: fabB; 3-oxoacyl-[acyl-carrier-protein] synthase II: fabF1, OCA4_c15570, fabF2, fabF3.
- 3-Oxostearoyl-[acp] => (3R)-3-Hydroxyoctadecanoyl-[acyl-carrier protein]. 3-Oxostearoyl-[acp] + NADPH + H+ <=> (3R)-3-Hydroxyoctadecanoyl-[acyl-carrier protein] + NADP+ (R07763, EC 1.1.1.100). Catalysed by 3-oxoacyl-[acyl-carrier protein] reductase: OCA4_c10020, fabG.
- (3R)-3-Hydroxyoctadecanoyl-[acyl-carrier protein] => (2E)-Octadecenoyl-[acp]. (3R)-3-Hydroxyoctadecanoyl-[acyl-carrier protein] <=> (2E)-Octadecenoyl-[acp] + H2O (R07764, EC 2.3.1.-, 4.2.1.-). Catalysed by 3-hydroxyacyl-[acyl-carrier-protein] dehydratase: fabA_fabZ, fabZ.
- (2E)-Octadecenoyl-[acp] => Octadecanoyl-[acyl-carrier protein]. (2E)-Octadecenoyl-[acp] + NADH + H+ <=> Octadecanoyl-[acyl-carrier protein] + NAD+ (R07765, EC 1.3.1.9). Catalysed by enoyl-[acyl-carrier protein] reductase I: fabI1, fabI2, fabI3.

## Modules complete in this genome
- beta-Oxidation, acyl-CoA synthesis (M00086)
- Fatty acid biosynthesis, initiation (M00082)
- Fatty acid biosynthesis, elongation (M00083)
- beta-Oxidation (M00087)

## Related pathways
- Citrate cycle (TCA cycle)
